iPfal17 (maureencarey/paradigm): Cofactors RiboflavinMetabolism
Organism: an organism or community that the file does not name
5 reactions and 6 genes.

reaction | equation | compartment | EC | gene rule | PMID
Thiamin phosphatase | H2O + Thiamin_monophosphate => Phosphate + Thiamin | cytoplasm | 3.1.3.2 | PF07_0059 | -
Acidphosphatase | 2 H2O + Thiamine_diphosphate => H + 2 Phosphate + Thiamin | cytoplasm | 3.1.3.2 | - | -
riboflavin kinase | ATP + Riboflavin => ADP + FMN + H | cytoplasm | 2.7.1.26 | MAL13P1_292 | -
ACP1 | FMN + H2O => Phosphate + Riboflavin | cytoplasm | 3.1.3.2 | (PFI0880c) or (PF14_0282) or (PF14_0036) | -
FMN adenylyltransferase | ATP + FMN + H => Flavin adenine dinucleotide oxidized + Diphosphate | cytoplasm | 2.7.7.2 | PF10_0147 | -